Pathway: Metabolic pathways - Streptomyces decoyicus (part 2 of 9)
KEGG pathway sdw01100
Organism: Streptomyces decoyicus (Prokaryotes > Bacteria > Actinomycetota > Streptomyces)
Derived from the reference map by orthology, which does not show that the pathway is active here.

## Gluconeogenesis, oxaloacetate => fructose-6P (module M00003, complete in this genome)
(2) Phosphoenolpyruvate <=> 2-Phospho-D-glycerate. Reaction R00658 (eno), as in step 9 of module M00001.
(3) 2-Phospho-D-glycerate <=> 3-Phospho-D-glycerate. Reaction R01518 (K7C20_21660, K7C20_07930), as in step 8 of module M00001.
(4) 3-Phospho-D-glycerate <=> 3-Phospho-D-glyceroyl phosphate. Reaction R01512 (K7C20_09125), as in step 7 of module M00001.
(5) 3-Phospho-D-glyceroyl phosphate <=> D-Glyceraldehyde 3-phosphate. Reaction R01061 (gap, K7C20_27810), as in step 6 of module M00001.
(6) D-Glyceraldehyde 3-phosphate <=> Glycerone phosphate. Reaction R01015 (tpiA), as in step 5 of module M00001.
(7) Glycerone phosphate + D-Glyceraldehyde 3-phosphate <=> D-Fructose 1,6-bisphosphate. Reaction R01068 (fbaA, K7C20_30740), as in step 4 of module M00001.
(8) D-Fructose 1,6-bisphosphate <=> D-Fructose 6-phosphate. D-Fructose 1,6-bisphosphate + H2O <=> D-Fructose 6-phosphate + Orthophosphate (R00762, EC 3.1.3.11). Catalysed by fructose-1,6-bisphosphatase II: glpX (K7C20_23995).

## C5 isoprenoid biosynthesis, non-mevalonate pathway (module M00096, complete in this genome)
(1) D-Glyceraldehyde 3-phosphate + Pyruvate <=> 1-Deoxy-D-xylulose 5-phosphate. Pyruvate + D-Glyceraldehyde 3-phosphate <=> 1-Deoxy-D-xylulose 5-phosphate + CO2 (R05636, EC 2.2.1.7). Catalysed by 1-deoxy-D-xylulose-5-phosphate synthase: K7C20_14910, dxs (K7C20_28465), dxs (K7C20_31010).
(2) 1-Deoxy-D-xylulose 5-phosphate <=> 2-C-Methyl-D-erythritol 4-phosphate. 2-C-Methyl-D-erythritol 4-phosphate + NADP+ <=> 1-Deoxy-D-xylulose 5-phosphate + NADPH + H+ (R05688, EC 1.1.1.267). Catalysed by 1-deoxy-D-xylulose-5-phosphate reductoisomerase: dxr (K7C20_26815).
(3) 2-C-Methyl-D-erythritol 4-phosphate <=> 4-(Cytidine 5'-diphospho)-2-C-methyl-D-erythritol. 2-C-Methyl-D-erythritol 4-phosphate + CTP <=> 4-(Cytidine 5'-diphospho)-2-C-methyl-D-erythritol + Diphosphate (R05633, EC 2.7.7.60). Catalysed by 2-C-methyl-D-erythritol 4-phosphate cytidylyltransferase: ispD (K7C20_21695).
(4) 4-(Cytidine 5'-diphospho)-2-C-methyl-D-erythritol <=> 2-Phospho-4-(cytidine 5'-diphospho)-2-C-methyl-D-erythritol. 4-(Cytidine 5'-diphospho)-2-C-methyl-D-erythritol + ATP <=> 2-Phospho-4-(cytidine 5'-diphospho)-2-C-methyl-D-erythritol + ADP (R05634, EC 2.7.1.148). Catalysed by 4-diphosphocytidyl-2-C-methyl-D-erythritol kinase: K7C20_15390.
(5) 2-Phospho-4-(cytidine 5'-diphospho)-2-C-methyl-D-erythritol <=> 2-C-Methyl-D-erythritol 2,4-cyclodiphosphate. 2-Phospho-4-(cytidine 5'-diphospho)-2-C-methyl-D-erythritol <=> 2-C-Methyl-D-erythritol 2,4-cyclodiphosphate + CMP (R05637, EC 4.6.1.12). Catalysed by 2-C-methyl-D-erythritol 2,4-cyclodiphosphate synthase: ispF (K7C20_21700).
(6) 2-C-Methyl-D-erythritol 2,4-cyclodiphosphate <=> 1-Hydroxy-2-methyl-2-butenyl 4-diphosphate. 2-C-Methyl-D-erythritol 2,4-cyclodiphosphate + 2 Reduced ferredoxin <=> 1-Hydroxy-2-methyl-2-butenyl 4-diphosphate + H2O + 2 Oxidized ferredoxin (R08689, EC 1.17.7.1). Catalysed by (E)-4-hydroxy-3-methylbut-2-enyl-diphosphate synthase: ispG (K7C20_14915), ispG (K7C20_26825). Alternatively: 1-Hydroxy-2-methyl-2-butenyl 4-diphosphate + H2O + Oxidized flavodoxin <=> 2-C-Methyl-D-erythritol 2,4-cyclodiphosphate + Reduced flavodoxin (R10859, EC 1.17.7.3). Catalysed by (E)-4-hydroxy-3-methylbut-2-enyl-diphosphate synthase: ispG.
(7) 1-Hydroxy-2-methyl-2-butenyl 4-diphosphate <=> Isopentenyl diphosphate. 1-Hydroxy-2-methyl-2-butenyl 4-diphosphate + 2 Reduced ferredoxin + 2 H+ <=> Isopentenyl diphosphate + 2 Oxidized ferredoxin + H2O (R05884, EC 1.17.7.4). Catalysed by 4-hydroxy-3-methylbut-2-en-1-yl diphosphate reductase: ispH (K7C20_14920), K7C20_24025.
(8) Isopentenyl diphosphate <=> Dimethylallyl diphosphate (R01123, EC 5.3.3.2). Catalysed by isopentenyl-diphosphate Delta-isomerase: idi (K7C20_30935).

## Heme biosynthesis, bacteria, glutamyl-tRNA => coproporphyrin III => heme (module M00926, complete in this genome)
(1) L-Glutamyl-tRNA(Glu) <=> (S)-4-Amino-5-oxopentanoate. L-Glutamyl-tRNA(Glu) + NADPH + H+ <=> (S)-4-Amino-5-oxopentanoate + tRNA(Glu) + NADP+ (R04109, EC 1.2.1.70). Catalysed by glutamyl-tRNA reductase: K7C20_17340.
(2) (S)-4-Amino-5-oxopentanoate <=> 5-Aminolevulinate. 5-Aminolevulinate <=> (S)-4-Amino-5-oxopentanoate (R02272, EC 5.4.3.8). Catalysed by glutamate-1-semialdehyde 2,1-aminomutase: hemL (K7C20_17200).
(3) 5-Aminolevulinate <=> Porphobilinogen. 2 5-Aminolevulinate <=> Porphobilinogen + 2 H2O (R00036, EC 4.2.1.24). Catalysed by porphobilinogen synthase: hemB (K7C20_17305).
(4) Porphobilinogen <=> Hydroxymethylbilane. 4 Porphobilinogen + H2O <=> Hydroxymethylbilane + 4 Ammonia (R00084, EC 2.5.1.61). Catalysed by hydroxymethylbilane synthase: hemC (K7C20_01690), hemC (K7C20_17335).
(5) Hydroxymethylbilane <=> Uroporphyrinogen III. Hydroxymethylbilane <=> Uroporphyrinogen III + H2O (R03165, EC 4.2.1.75). Catalysed by uroporphyrinogen-III synthase: K7C20_14110; uroporphyrinogen III methyltransferase / synthase: K7C20_17330.
(6) Uroporphyrinogen III <=> Coproporphyrinogen III. Uroporphyrinogen III <=> Coproporphyrinogen III + 4 CO2 (R03197, EC 4.1.1.37). Catalysed by uroporphyrinogen decarboxylase: hemE (K7C20_28510).
(7) Coproporphyrinogen III <=> Coproporphyrin III. Coproporphyrinogen III + 3 Oxygen <=> Coproporphyrin III + 3 Hydrogen peroxide (R04178, EC 1.3.3.15). Catalysed by protoporphyrinogen/coproporphyrinogen III oxidase: hemG (K7C20_28525).
(8) Coproporphyrin III <=> Fe-coproporphyrin III. Fe-coproporphyrin III + 2 H+ <=> Coproporphyrin III + Fe2+ (R11329, EC 4.99.1.9). Catalysed by protoporphyrin/coproporphyrin ferrochelatase: K7C20_27650.
(9) Fe-coproporphyrin III <=> Heme. Fe-coproporphyrin III + 2 Hydrogen peroxide <=> Heme + 2 CO2 + 4 H2O (R11522, EC 1.3.98.5). Catalysed by hydrogen peroxide-dependent heme synthase: K7C20_28530.

## Deoxyribonucleotide biosynthesis, ADP/GDP/CDP/UDP => dATP/dGTP/dCTP/dUTP (module M00053, complete in this genome)
(1) ADP <=> dADP. dADP + Thioredoxin disulfide + H2O <=> Thioredoxin + ADP (R02017, EC 1.17.4.1). Catalysed by ribonucleoside-diphosphate reductase alpha chain: K7C20_24715, K7C20_27410; ribonucleoside-diphosphate reductase beta chain: K7C20_24710.
(2) dADP <=> dATP. ATP + dADP <=> ADP + dATP (R01137, EC 2.7.4.6). Catalysed by nucleoside-diphosphate kinase: ndk (K7C20_12665).
(3) New starting compound: GDP <=> dGDP. dGDP + Thioredoxin disulfide + H2O <=> GDP + Thioredoxin (R02019, EC 1.17.4.1). Catalysed by ribonucleoside-diphosphate reductase alpha chain: K7C20_24715, K7C20_27410; ribonucleoside-diphosphate reductase beta chain: K7C20_24710.
(4) dGDP <=> dGTP. ATP + dGDP <=> ADP + dGTP (R01857, EC 2.7.4.6). Catalysed by nucleoside-diphosphate kinase: ndk.
(5) New starting compound: CDP <=> dCDP. dCDP + Thioredoxin disulfide + H2O <=> Thioredoxin + CDP (R02024, EC 1.17.4.1). Catalysed by ribonucleoside-diphosphate reductase alpha chain: K7C20_24715, K7C20_27410; ribonucleoside-diphosphate reductase beta chain: K7C20_24710.
(6) dCDP <=> dCTP. ATP + dCDP <=> ADP + dCTP (R02326, EC 2.7.4.6). Catalysed by nucleoside-diphosphate kinase: ndk.
(7) New starting compound: UDP <=> dUDP. dUDP + Thioredoxin disulfide + H2O <=> Thioredoxin + UDP (R02018, EC 1.17.4.1). Catalysed by ribonucleoside-diphosphate reductase alpha chain: K7C20_24715, K7C20_27410; ribonucleoside-diphosphate reductase beta chain: K7C20_24710.
(8) dUDP <=> dUTP. ATP + dUDP <=> ADP + dUTP (R02331, EC 2.7.4.6). Catalysed by nucleoside-diphosphate kinase: ndk.

## Siroheme biosynthesis, glutamyl-tRNA => siroheme (module M00846, complete in this genome)
(1) L-Glutamyl-tRNA(Glu) <=> (S)-4-Amino-5-oxopentanoate. Reaction R04109 (K7C20_17340), as in step 1 of module M00926.
(2) (S)-4-Amino-5-oxopentanoate <=> 5-Aminolevulinate. Reaction R02272 (hemL), as in step 2 of module M00926.
(3) 5-Aminolevulinate <=> Porphobilinogen. Reaction R00036 (hemB), as in step 3 of module M00926.
(4) Porphobilinogen <=> Hydroxymethylbilane. Reaction R00084 (hemC), as in step 4 of module M00926.
(5) Hydroxymethylbilane <=> Uroporphyrinogen III. Reaction R03165 (K7C20_14110, K7C20_17330), as in step 5 of module M00926.
(6) Uroporphyrinogen III <=> Precorrin 2. 2 S-Adenosyl-L-methionine + Uroporphyrinogen III <=> 2 S-Adenosyl-L-homocysteine + Precorrin 2 (R03194, EC 2.1.1.107). Catalysed by uroporphyrin-III C-methyltransferase / precorrin-2 dehydrogenase / sirohydrochlorin ferrochelatase: cobA (K7C20_06565); uroporphyrinogen III methyltransferase / synthase: K7C20_17330.
(7) Precorrin 2 <=> Sirohydrochlorin. Precorrin 2 + NAD+ <=> Sirohydrochlorin + NADH + H+ (R03947, EC 1.3.1.76). Catalysed by uroporphyrin-III C-methyltransferase / precorrin-2 dehydrogenase / sirohydrochlorin ferrochelatase: cobA.
(8) Sirohydrochlorin <=> Siroheme. Siroheme + 2 H+ <=> Fe2+ + Sirohydrochlorin (R02864, EC 4.99.1.4). Catalysed by uroporphyrin-III C-methyltransferase / precorrin-2 dehydrogenase / sirohydrochlorin ferrochelatase: cobA.

## Glyoxylate cycle (module M00012, complete in this genome)
(1) Acetyl-CoA + Oxaloacetate <=> Citrate. Reaction R00351 (K7C20_13160, K7C20_22395, K7C20_27555, K7C20_27560), as in step 1 of module M00009.
(2) Citrate <=> cis-Aconitate. Reaction R01325 (acnA), as in step 2 of module M00009.
(3) cis-Aconitate <=> Isocitrate. Reaction R01900 (acnA), as in step 2 of module M00009.
(4) Isocitrate <=> Glyoxylate. Isocitrate <=> Succinate + Glyoxylate (R00479, EC 4.1.3.1). Catalysed by isocitrate/methylisocitrate lyase: aceA (K7C20_02330).
(5) Acetyl-CoA + Glyoxylate <=> (S)-Malate. (S)-Malate + CoA <=> Acetyl-CoA + H2O + Glyoxylate (R00472, EC 2.3.3.9). Catalysed by malate synthase: aceB (K7C20_02335), aceB (K7C20_29385). Alternatively: L-Malyl-CoA <=> Acetyl-CoA + Glyoxylate (R00473, EC 4.1.3.24). Catalysed by malyl-CoA/(S)-citramalyl-CoA lyase: K7C20_34930. Then: L-Malyl-CoA + H2O <=> (S)-Malate + CoA (R10612). No gene is listed for this reaction.
(6) (S)-Malate <=> Oxaloacetate. Reaction R00342 (K7C20_22785), as in step 10 of module M00009.

## Purine degradation, xanthine => urea (module M00546, complete in this genome)
(1) Xanthine <=> Urate. Xanthine + NAD+ + H2O <=> Urate + NADH + H+ (R02103, EC 1.17.1.4). Catalysed by xanthine dehydrogenase YagR molybdenum-binding subunit: K7C20_28995, K7C20_32360, K7C20_33185, K7C20_35200; xanthine dehydrogenase YagS FAD-binding subunit: K7C20_28990, K7C20_32355, K7C20_33190, K7C20_35195; xanthine dehydrogenase YagT iron-sulfur-binding subunit: K7C20_28985, K7C20_33195, K7C20_35190.
(2) Urate <=> 5-Hydroxyisourate. Urate + Oxygen + H2O <=> 5-Hydroxyisourate + Hydrogen peroxide (R02106, EC 1.7.3.3). Catalysed by urate oxidase: pucL (K7C20_29340). Alternatively: Urate + NADH + H+ + Oxygen <=> 5-Hydroxyisourate + NAD+ + H2O (R09514, EC 1.14.13.113). Catalysed by FAD-dependent urate hydroxylase: K7C20_16920.
(3) 5-Hydroxyisourate <=> 5-Hydroxy-2-oxo-4-ureido-2,5-dihydro-1H-imidazole-5-carboxylate. 5-Hydroxyisourate + H2O <=> 5-Hydroxy-2-oxo-4-ureido-2,5-dihydro-1H-imidazole-5-carboxylate (R06601, EC 3.5.2.17). Catalysed by 5-hydroxyisourate hydrolase: uraH (K7C20_29335).
(4) 5-Hydroxy-2-oxo-4-ureido-2,5-dihydro-1H-imidazole-5-carboxylate <=> (S)-Allantoin. 5-Hydroxy-2-oxo-4-ureido-2,5-dihydro-1H-imidazole-5-carboxylate <=> (S)-Allantoin + CO2 (R06604, EC 4.1.1.97). Catalysed by 2-oxo-4-hydroxy-4-carboxy-5-ureidoimidazoline decarboxylase: K7C20_23115, uraD (K7C20_29330).
(5) (S)-Allantoin <=> Allantoate. (S)-Allantoin + H2O <=> Allantoate (R02425, EC 3.5.2.5). Catalysed by allantoinase: allB (K7C20_29425).
(6) Allantoate <=> Urea. Allantoate + H2O <=> (S)-Ureidoglycolate + Urea (R02422, EC 3.5.3.4). Catalysed by allantoicase: alc (K7C20_12830), alc (K7C20_29430).

## Pyrimidine deoxyribonucleotide biosynthesis, UDP => dTTP (module M00938, complete in this genome)
(1) UDP <=> dUDP. Reaction R02018 (K7C20_24715, K7C20_27410, K7C20_24710), as in step 7 of module M00053.
(2) dUDP <=> dUTP. Reaction R02331 (ndk), as in step 8 of module M00053.
(3) dUTP <=> dUMP. dUTP + H2O <=> dUMP + Diphosphate (R02100, EC 3.6.1.23). Catalysed by dUTP diphosphatase: dut (K7C20_27695).
(4) dUMP <=> dTMP. dUMP + 5,10-Methylenetetrahydrofolate <=> Dihydrofolate + dTMP (R02101, EC 2.1.1.45). Catalysed by thymidylate synthase: K7C20_07960. Alternatively: 5,10-Methylenetetrahydrofolate + dUMP + NADPH + H+ <=> Tetrahydrofolate + dTMP + NADP+ (R06613, EC 2.1.1.148). Catalysed by thymidylate synthase (FAD): thyX (K7C20_27040).
(5) dTMP <=> dTDP. ATP + dTMP <=> ADP + dTDP (R02094, EC 2.7.4.9). Catalysed by dTMP kinase: tmk (K7C20_20630).
(6) dTDP <=> dTTP. ATP + dTDP <=> ADP + dTTP (R02093, EC 2.7.4.6). Catalysed by nucleoside-diphosphate kinase: ndk.

## UDP-MurNAc biosynthesis, Fru-6P => UDP-MurNAc (module M00995, complete in this genome)
(1) D-Fructose 6-phosphate <=> D-Glucosamine 6-phosphate. L-Glutamine + D-Fructose 6-phosphate <=> L-Glutamate + D-Glucosamine 6-phosphate (R00768, EC 2.6.1.16). Catalysed by glutamine---fructose-6-phosphate transaminase (isomerizing): glmS (K7C20_13315), glmS (K7C20_16445).
(2) D-Glucosamine 6-phosphate <=> alpha-D-Glucosamine 1-phosphate. alpha-D-Glucosamine 1-phosphate <=> D-Glucosamine 6-phosphate (R02060, EC 5.4.2.10). Catalysed by phosphoglucosamine mutase: glmM (K7C20_16465).
(3) alpha-D-Glucosamine 1-phosphate <=> N-Acetyl-alpha-D-glucosamine 1-phosphate. Acetyl-CoA + alpha-D-Glucosamine 1-phosphate <=> CoA + N-Acetyl-alpha-D-glucosamine 1-phosphate (R05332, EC 2.3.1.157). Catalysed by bifunctional UDP-N-acetylglucosamine pyrophosphorylase / glucosamine-1-phosphate N-acetyltransferase: glmU (K7C20_15240).
(4) N-Acetyl-alpha-D-glucosamine 1-phosphate <=> UDP-N-acetyl-alpha-D-glucosamine. UTP + N-Acetyl-alpha-D-glucosamine 1-phosphate <=> Diphosphate + UDP-N-acetyl-alpha-D-glucosamine (R00416, EC 2.7.7.23). Catalysed by bifunctional UDP-N-acetylglucosamine pyrophosphorylase / glucosamine-1-phosphate N-acetyltransferase: glmU.
(5) UDP-N-acetyl-alpha-D-glucosamine <=> UDP-N-acetyl-3-(1-carboxyvinyl)-D-glucosamine. Phosphoenolpyruvate + UDP-N-acetyl-alpha-D-glucosamine <=> UDP-N-acetyl-3-(1-carboxyvinyl)-D-glucosamine + Orthophosphate (R00660, EC 2.5.1.7). Catalysed by UDP-N-acetylglucosamine 1-carboxyvinyltransferase: murA (K7C20_14040), K7C20_28390.
(6) UDP-N-acetyl-3-(1-carboxyvinyl)-D-glucosamine <=> UDP-N-acetylmuramate. UDP-N-acetylmuramate + NAD+ <=> UDP-N-acetyl-3-(1-carboxyvinyl)-D-glucosamine + NADH + H+ (R03191, EC 1.3.1.98). Catalysed by UDP-N-acetylmuramate dehydrogenase: K7C20_16735, K7C20_32420. Alternatively: UDP-N-acetylmuramate + NADP+ <=> UDP-N-acetyl-3-(1-carboxyvinyl)-D-glucosamine + NADPH + H+ (R03192, EC 1.3.1.98). Catalysed by UDP-N-acetylmuramate dehydrogenase: K7C20_16735, K7C20_32420.

## Tryptophan biosynthesis, chorismate => tryptophan (module M00023, complete in this genome)
(1) Chorismate <=> Anthranilate. Chorismate + Ammonia <=> Anthranilate + Pyruvate + H2O (R00985, EC 4.1.3.27). Catalysed by anthranilate synthase component I: K7C20_09640, K7C20_27840; anthranilate synthase component II: K7C20_27835. Alternatively: Chorismate + L-Glutamine <=> Anthranilate + Pyruvate + L-Glutamate (R00986, EC 4.1.3.27). Catalysed by anthranilate synthase component I: K7C20_09640, K7C20_27840; anthranilate synthase component II: K7C20_27835.
(2) Anthranilate <=> N-(5-Phospho-D-ribosyl)anthranilate. N-(5-Phospho-D-ribosyl)anthranilate + Diphosphate <=> Anthranilate + 5-Phospho-alpha-D-ribose 1-diphosphate (R01073, EC 2.4.2.18). Catalysed by anthranilate phosphoribosyltransferase: trpD (K7C20_10185), trpD (K7C20_27825).
(3) N-(5-Phospho-D-ribosyl)anthranilate <=> 1-(2-Carboxyphenylamino)-1-deoxy-D-ribulose 5-phosphate (R03509, EC 5.3.1.24). Catalysed by phosphoribosyl isomerase A: priA.
(4) 1-(2-Carboxyphenylamino)-1-deoxy-D-ribulose 5-phosphate <=> Indoleglycerol phosphate. 1-(2-Carboxyphenylamino)-1-deoxy-D-ribulose 5-phosphate <=> Indoleglycerol phosphate + CO2 + H2O (R03508, EC 4.1.1.48). Catalysed by indole-3-glycerol phosphate synthase: trpC (K7C20_09620), trpC (K7C20_27820).
(5) Indoleglycerol phosphate <=> L-Tryptophan. L-Serine + Indoleglycerol phosphate <=> L-Tryptophan + D-Glyceraldehyde 3-phosphate + H2O (R02722, EC 4.2.1.20). Catalysed by tryptophan synthase alpha chain: trpA (K7C20_09610); tryptophan synthase beta chain: trpB (K7C20_09615).

## Ornithine biosynthesis, glutamate => ornithine (module M00028, complete in this genome)
(1) L-Glutamate <=> N-Acetyl-L-glutamate. Acetyl-CoA + L-Glutamate <=> CoA + N-Acetyl-L-glutamate (R00259, EC 2.3.1.1). Catalysed by amino-acid N-acetyltransferase: K7C20_21040; glutamate N-acetyltransferase / amino-acid N-acetyltransferase: argJ (K7C20_06685); N-acetylglutamate synthase: K7C20_24235.
(2) N-Acetyl-L-glutamate <=> N-Acetyl-L-glutamate 5-phosphate. ATP + N-Acetyl-L-glutamate <=> ADP + N-Acetyl-L-glutamate 5-phosphate (R02649, EC 2.7.2.8). Catalysed by acetylglutamate kinase: argB (K7C20_06680).
(3) N-Acetyl-L-glutamate 5-phosphate <=> N-Acetyl-L-glutamate 5-semialdehyde. N-Acetyl-L-glutamate 5-semialdehyde + Orthophosphate + NADP+ <=> N-Acetyl-L-glutamate 5-phosphate + NADPH + H+ (R03443, EC 1.2.1.38). Catalysed by N-acetyl-gamma-glutamyl-phosphate reductase: argC (K7C20_06690).
(4) N-Acetyl-L-glutamate 5-semialdehyde <=> N-Acetylornithine. N-Acetylornithine + 2-Oxoglutarate <=> N-Acetyl-L-glutamate 5-semialdehyde + L-Glutamate (R02283, EC 2.6.1.11). Catalysed by acetylornithine/N-succinyldiaminopimelate aminotransferase: K7C20_06675.
(5) N-Acetylornithine <=> L-Ornithine. N-Acetylornithine + H2O <=> Acetate + L-Ornithine (R00669, EC 3.5.1.16). Catalysed by acetylornithine deacetylase: K7C20_00835. Alternatively: N-Acetylornithine + L-Glutamate <=> L-Ornithine + N-Acetyl-L-glutamate (R02282, EC 2.3.1.35). Catalysed by glutamate N-acetyltransferase / amino-acid N-acetyltransferase: argJ.

## NAD biosynthesis, aspartate => quinolinate => NAD (module M00115, complete in this genome)
(1) L-Aspartate <=> Iminoaspartate. L-Aspartate + Oxygen <=> Iminoaspartate + Hydrogen peroxide (R00481, EC 1.4.3.16). Catalysed by L-aspartate oxidase: K7C20_21010.
(2) Iminoaspartate <=> Quinolinate. Quinolinate + 2 H2O + Orthophosphate <=> Iminoaspartate + Glycerone phosphate (R04292, EC 2.5.1.72). Catalysed by quinolinate synthase: nadA (K7C20_10260).
(3) Quinolinate <=> Nicotinate D-ribonucleotide. Nicotinate D-ribonucleotide + Diphosphate + CO2 <=> Quinolinate + 5-Phospho-alpha-D-ribose 1-diphosphate (R03348, EC 2.4.2.19). Catalysed by nicotinate-nucleotide pyrophosphorylase (carboxylating): nadC (K7C20_21015).
(4) Nicotinate D-ribonucleotide <=> Deamino-NAD+. ATP + Nicotinate D-ribonucleotide <=> Diphosphate + Deamino-NAD+ (R03005, EC 2.7.7.18). Catalysed by nicotinate-nucleotide adenylyltransferase: nadD (K7C20_12540).
(5) Deamino-NAD+ <=> NAD+. ATP + Deamino-NAD+ + Ammonia <=> AMP + Diphosphate + NAD+ (R00189, EC 6.3.1.5). Catalysed by NAD+ synthase: nadE (K7C20_25775). Alternatively: ATP + Deamino-NAD+ + L-Glutamine + H2O <=> AMP + Diphosphate + NAD+ + L-Glutamate (R00257, EC 6.3.5.1). Catalysed by NAD+ synthase (glutamine-hydrolysing): K7C20_10640.

## Threonine biosynthesis, aspartate => homoserine => threonine (module M00018, complete in this genome)
(1) L-Aspartate <=> 4-Phospho-L-aspartate. Reaction R00480 (K7C20_20350), as in step 1 of module M00016.
(2) 4-Phospho-L-aspartate <=> L-Aspartate 4-semialdehyde. Reaction R02291 (K7C20_12815, K7C20_20355), as in step 2 of module M00016.
(3) L-Aspartate 4-semialdehyde <=> L-Homoserine. L-Homoserine + NAD+ <=> L-Aspartate 4-semialdehyde + NADH + H+ (R01773, EC 1.1.1.3). Catalysed by homoserine dehydrogenase: K7C20_25250. Alternatively: L-Homoserine + NADP+ <=> L-Aspartate 4-semialdehyde + NADPH + H+ (R01775, EC 1.1.1.3). Catalysed by homoserine dehydrogenase: K7C20_25250.
(4) L-Homoserine <=> O-Phospho-L-homoserine. ATP + L-Homoserine <=> ADP + O-Phospho-L-homoserine (R01771, EC 2.7.1.39). Catalysed by homoserine kinase: thrB (K7C20_25260).
(5) O-Phospho-L-homoserine <=> L-Threonine. O-Phospho-L-homoserine + H2O <=> L-Threonine + Orthophosphate (R01466, EC 4.2.3.1). Catalysed by threonine synthase: thrC (K7C20_22000), thrC (K7C20_25255), thrC (K7C20_31360), K7C20_33375.

## Lycopene biosynthesis, geranylgeranyl-PP => lycopene (module M00097, complete in this genome)
(1) Geranylgeranyl diphosphate <=> Prephytoene diphosphate. 2 Geranylgeranyl diphosphate <=> Diphosphate + Prephytoene diphosphate (R02065, EC 2.5.1.32). Catalysed by 15-cis-phytoene synthase: K7C20_10980, hpnD (K7C20_30980), K7C20_35105.
(2) Prephytoene diphosphate <=> 15-cis-Phytoene. Prephytoene diphosphate <=> Diphosphate + 15-cis-Phytoene (R04218, EC 2.5.1.32). Catalysed by 15-cis-phytoene synthase: K7C20_10980, hpnD, K7C20_35105.
(3) 15-cis-Phytoene <=> 15,9'-dicis-Phytofluene. Reaction R09653. No gene is listed for this step.
(4) 15,9'-dicis-Phytofluene <=> 9,15,9'-tricis-zeta-Carotene. Reaction R09654. No gene is listed for this step.
(5) 9,15,9'-tricis-zeta-Carotene <=> 9,9'-dicis-zeta-Carotene. Reaction R09655. No gene is listed for this step.
(6) 9,9'-dicis-zeta-Carotene <=> 7,9,9'-tricis-Neurosporene. Reaction R09656. No gene is listed for this step.
(7) 7,9,9'-tricis-Neurosporene <=> 7,9,7',9'-tetracis-Lycopene. Reaction R09658. No gene is listed for this step.
(8) 7,9,7',9'-tetracis-Lycopene <=> Lycopene. Reaction R07512. No gene is listed for this step.
(9) From the product of step 2: 15-cis-Phytoene <=> all-trans-Phytofluene. 15-cis-Phytoene + Acceptor <=> all-trans-Phytofluene + Reduced acceptor (R09692, EC 1.3.99.28, 1.3.99.29, 1.3.99.31). Catalysed by phytoene desaturase: crtI (K7C20_35100).
(10) all-trans-Phytofluene <=> all-trans-zeta-Carotene. all-trans-Phytofluene + Acceptor <=> all-trans-zeta-Carotene + Reduced acceptor (R04787, EC 1.3.99.28, 1.3.99.29, 1.3.99.31). Catalysed by phytoene desaturase: crtI.
(11) all-trans-zeta-Carotene <=> all-trans-Neurosporene. all-trans-zeta-Carotene + Reduced acceptor + Oxygen <=> all-trans-Neurosporene + 2 H2O + Acceptor (R04798, EC 1.3.99.26, 1.3.99.28, 1.3.99.31). Catalysed by phytoene desaturase: crtI.
(12) all-trans-Neurosporene <=> Lycopene. all-trans-Neurosporene + Reduced acceptor + Oxygen <=> Lycopene + Acceptor + 2 H2O (R04800, EC 1.3.99.26, 1.3.99.31). Catalysed by phytoene desaturase: crtI.

## Adenine ribonucleotide degradation, AMP => Urate (module M00958, complete in this genome)
(1) AMP <=> IMP. Reaction R00181. No gene is listed for this step.
(2) IMP <=> Inosine. IMP + H2O <=> Inosine + Orthophosphate (R01126, EC 3.1.3.5). Catalysed by 5'-nucleotidase: K7C20_06630, K7C20_21570; 5'-nucleotidase: K7C20_13595.
(3) From the substrate of step 1: AMP <=> Adenosine. AMP + H2O <=> Adenosine + Orthophosphate (R00183, EC 3.1.3.5). Catalysed by 5'-nucleotidase: K7C20_06630, K7C20_21570; 5'-nucleotidase: K7C20_13595.
(4) Adenosine <=> Inosine. Adenosine + H2O <=> Inosine + Ammonia (R01560, EC 3.5.4.4). Catalysed by adenosine deaminase: K7C20_00980, K7C20_16730, K7C20_23270; purine-nucleoside/S-methyl-5'-thioadenosine phosphorylase / adenosine deaminase: pgeF (K7C20_09870).
(5) Inosine <=> Hypoxanthine. Inosine + Orthophosphate <=> Hypoxanthine + alpha-D-Ribose 1-phosphate (R01863, EC 2.4.2.1). Catalysed by purine-nucleoside phosphorylase: K7C20_23360; purine-nucleoside/S-methyl-5'-thioadenosine phosphorylase / adenosine deaminase: pgeF.
(6) Hypoxanthine <=> Xanthine. Hypoxanthine + NAD+ + H2O <=> Xanthine + NADH + H+ (R01768, EC 1.17.1.4). Catalysed by xanthine dehydrogenase YagR molybdenum-binding subunit: K7C20_28995, K7C20_32360, K7C20_33185, K7C20_35200; xanthine dehydrogenase YagS FAD-binding subunit: K7C20_28990, K7C20_32355, K7C20_33190, K7C20_35195; xanthine dehydrogenase YagT iron-sulfur-binding subunit: K7C20_28985, K7C20_33195, K7C20_35190.
(7) Xanthine <=> Urate. Reaction R02103 (K7C20_28995, K7C20_32360, K7C20_33185, K7C20_35200, K7C20_28990, K7C20_32355, K7C20_33190, K7C20_35195, K7C20_28985, K7C20_33195, K7C20_35190), as in step 1 of module M00546.

## Menaquinone biosynthesis, futalosine pathway (module M00930, complete in this genome)
(1) Chorismate <=> 3-[(1-Carboxyvinyl)oxy]benzoate. Chorismate <=> 3-[(1-Carboxyvinyl)oxy]benzoate + H2O (R10666, EC 4.2.1.151). Catalysed by chorismate dehydratase: K7C20_17060.
(2) 3-[(1-Carboxyvinyl)oxy]benzoate <=> 6-Amino-6-deoxyfutalosine. S-Adenosyl-L-methionine + 3-[(1-Carboxyvinyl)oxy]benzoate + H2O <=> 6-Amino-6-deoxyfutalosine + L-Methionine + HCO3- (R10667, EC 2.5.1.120). Catalysed by aminodeoxyfutalosine synthase: mqnE (K7C20_17110).
(3) 6-Amino-6-deoxyfutalosine <=> Futalosine. 6-Amino-6-deoxyfutalosine + H2O <=> Futalosine + Ammonia (R10695, EC 3.5.4.40). Catalysed by aminodeoxyfutalosine deaminase: K7C20_26745.
(4) Futalosine <=> Dehypoxanthine futalosine. Futalosine + H2O <=> Dehypoxanthine futalosine + Hypoxanthine (R08587, EC 3.2.2.26). Catalysed by futalosine hydrolase: K7C20_22145.
(5) Dehypoxanthine futalosine <=> Cyclic dehypoxanthine futalosine. Dehypoxanthine futalosine + S-Adenosyl-L-methionine <=> Cyclic dehypoxanthine futalosine + 5'-Deoxyadenosine + L-Methionine (R08588, EC 1.21.98.1). Catalysed by cyclic dehypoxanthinyl futalosine synthase: mqnC (K7C20_17050).
(6) Cyclic dehypoxanthine futalosine <=> 1,4-Dihydroxy-6-naphthoate. Cyclic dehypoxanthine futalosine <=> 1,4-Dihydroxy-6-naphthoate + Glycerone (R08589, EC 4.1.99.29). Catalysed by 5,8-dihydroxy-2-naphthoate synthase: K7C20_22140.

## Ornithine-ammonia cycle (module M00978, complete in this genome)
(1) Ammonia <=> L-Glutamine. ATP + L-Glutamate + Ammonia <=> ADP + Orthophosphate + L-Glutamine (R00253, EC 6.3.1.2). Catalysed by glutamine synthetase: K7C20_06900, glnA (K7C20_10430), K7C20_10485, glnA (K7C20_10620), K7C20_31235.
(2) L-Glutamine <=> Carbamoyl phosphate. 2 ATP + L-Glutamine + HCO3- + H2O <=> 2 ADP + Orthophosphate + L-Glutamate + Carbamoyl phosphate (R00575, EC 6.3.5.5). Catalysed by carbamoyl-phosphate synthase large subunit: carB (K7C20_06165); carbamoyl-phosphate synthase small subunit: carA (K7C20_06170).
(3) Carbamoyl phosphate <=> L-Citrulline. Carbamoyl phosphate + L-Ornithine <=> Orthophosphate + L-Citrulline (R01398, EC 2.1.3.3). Catalysed by ornithine carbamoyltransferase: argF (K7C20_28225).
(4) L-Citrulline <=> N-(L-Arginino)succinate. ATP + L-Citrulline + L-Aspartate <=> AMP + Diphosphate + N-(L-Arginino)succinate (R01954, EC 6.3.4.5). Catalysed by argininosuccinate synthase: argG (K7C20_02395), K7C20_06650.
(5) N-(L-Arginino)succinate <=> L-Arginine. N-(L-Arginino)succinate <=> Fumarate + L-Arginine (R01086, EC 4.3.2.1). Catalysed by argininosuccinate lyase: argH (K7C20_06645).
(6) L-Arginine <=> CO2 + Ammonia. L-Arginine + 2 H2O <=> L-Ornithine + CO2 + 2 Ammonia (R13308, EC 3.5.3.27). Catalysed by arginine dihydrolase: K7C20_10795, K7C20_20185.

## Guanine ribonucleotide biosynthesis, IMP => GDP,GTP (module M00050, complete in this genome)
(1) IMP <=> Xanthosine 5'-phosphate. IMP + NAD+ + H2O <=> Xanthosine 5'-phosphate + NADH + H+ (R01130, EC 1.1.1.205). Catalysed by IMP dehydrogenase: K7C20_16315, guaB (K7C20_16320).
(2) Xanthosine 5'-phosphate <=> GMP. ATP + Xanthosine 5'-phosphate + Ammonia <=> AMP + Diphosphate + GMP (R01230, EC 6.3.5.2). Catalysed by GMP synthase (glutamine-hydrolysing): guaA (K7C20_22525). Alternatively: ATP + Xanthosine 5'-phosphate + L-Glutamine + H2O <=> AMP + Diphosphate + GMP + L-Glutamate (R01231, EC 6.3.5.2). Catalysed by GMP synthase (glutamine-hydrolysing): guaA.
(3) GMP <=> GDP. ATP + GMP <=> ADP + GDP (R00332, EC 2.7.4.8). Catalysed by guanylate kinase: gmk (K7C20_06145).
(4) GDP <=> GTP. ATP + GDP <=> ADP + GTP (R00330, EC 2.7.4.6). Catalysed by nucleoside-diphosphate kinase: ndk.

## Pyrimidine ribonucleotide biosynthesis, UMP => UDP/UTP,CDP/CTP (module M00052, complete in this genome)
(1) UMP <=> UDP. ATP + UMP <=> ADP + UDP (R00158, EC 2.7.4.22). Catalysed by uridylate kinase: pyrH (K7C20_26660).
(2) UDP <=> UTP. ATP + UDP <=> ADP + UTP (R00156, EC 2.7.4.6). Catalysed by nucleoside-diphosphate kinase: ndk.
(3) UTP <=> CTP. ATP + UTP + Ammonia <=> ADP + Orthophosphate + CTP (R00571, EC 6.3.4.2). Catalysed by CTP synthase: K7C20_08305. Alternatively: ATP + UTP + L-Glutamine + H2O <=> ADP + Orthophosphate + CTP + L-Glutamate (R00573, EC 6.3.4.2). Catalysed by CTP synthase: K7C20_08305.
(4) CTP <=> CDP. ATP + CDP <=> ADP + CTP (R00570, EC 2.7.4.6). Catalysed by nucleoside-diphosphate kinase: ndk.

## Ectoine biosynthesis, aspartate => ectoine (module M00033, complete in this genome)
(1) L-Aspartate <=> 4-Phospho-L-aspartate. Reaction R00480 (K7C20_20350), as in step 1 of module M00016.
(2) 4-Phospho-L-aspartate <=> L-Aspartate 4-semialdehyde. Reaction R02291 (K7C20_12815, K7C20_20355), as in step 2 of module M00016.
(3) L-Aspartate 4-semialdehyde <=> L-2,4-Diaminobutanoate. L-Glutamate + L-Aspartate 4-semialdehyde <=> 2-Oxoglutarate + L-2,4-Diaminobutanoate (R06977, EC 2.6.1.76). Catalysed by diaminobutyrate-2-oxoglutarate transaminase: ectB (K7C20_08865), K7C20_27375.
(4) L-2,4-Diaminobutanoate <=> N(gamma)-Acetyldiaminobutyrate. L-2,4-Diaminobutanoate + Acetyl-CoA <=> N(gamma)-Acetyldiaminobutyrate + CoA (R06978, EC 2.3.1.178). Catalysed by L-2,4-diaminobutyric acid acetyltransferase: ectA (K7C20_08860).
(5) N(gamma)-Acetyldiaminobutyrate <=> Ectoine. N(gamma)-Acetyldiaminobutyrate <=> H2O + Ectoine (R06979, EC 4.2.1.108). Catalysed by L-ectoine synthase: K7C20_08870.

## Pantothenate biosynthesis, valine/L-aspartate => pantothenate (module M00119, complete in this genome)
(1) L-Valine <=> 3-Methyl-2-oxobutanoic acid. Reaction R01214 (K7C20_06490, K7C20_26135), as in step 5 of module M00019.
(2) 3-Methyl-2-oxobutanoic acid <=> 2-Dehydropantoate. 5,10-Methylenetetrahydrofolate + 3-Methyl-2-oxobutanoic acid + H2O <=> Tetrahydrofolate + 2-Dehydropantoate (R01226, EC 2.1.2.11). Catalysed by 3-methyl-2-oxobutanoate hydroxymethyltransferase: panB (K7C20_10665).
(3) 2-Dehydropantoate <=> (R)-Pantoate. (R)-Pantoate + NADP+ <=> 2-Dehydropantoate + NADPH + H+ (R02472, EC 1.1.1.169). Catalysed by 2-dehydropantoate 2-reductase: K7C20_13130.
(4) New starting compound: L-Aspartate <=> beta-Alanine. L-Aspartate <=> beta-Alanine + CO2 (R00489, EC 4.1.1.11, 4.1.1.15). Catalysed by aspartate 1-decarboxylase: K7C20_27975; glutamate decarboxylase: K7C20_20840.
(5) (R)-Pantoate + beta-Alanine <=> Pantothenate. ATP + (R)-Pantoate + beta-Alanine <=> AMP + Diphosphate + Pantothenate (R02473, EC 6.3.2.1). Catalysed by pantoate--beta-alanine ligase: panC (K7C20_21005).

## Coenzyme A biosynthesis, pantothenate => CoA (module M00120, complete in this genome)
(1) Pantothenate <=> D-4'-Phosphopantothenate. ATP + Pantothenate <=> ADP + D-4'-Phosphopantothenate (R03018, EC 2.7.1.33). Catalysed by type I pantothenate kinase: coaA (K7C20_16455); type III pantothenate kinase: K7C20_21020.
(2) D-4'-Phosphopantothenate <=> (R)-4'-Phosphopantothenoyl-L-cysteine. CTP + D-4'-Phosphopantothenate + L-Cysteine <=> CMP + Diphosphate + (R)-4'-Phosphopantothenoyl-L-cysteine (R04231, EC 6.3.2.5). Catalysed by phosphopantothenoylcysteine decarboxylase / phosphopantothenate---cysteine ligase: coaBC (K7C20_06135).
(3) (R)-4'-Phosphopantothenoyl-L-cysteine <=> Pantetheine 4'-phosphate. (R)-4'-Phosphopantothenoyl-L-cysteine <=> Pantetheine 4'-phosphate + CO2 (R03269, EC 4.1.1.36). Catalysed by phosphopantothenoylcysteine decarboxylase / phosphopantothenate---cysteine ligase: coaBC.
(4) Pantetheine 4'-phosphate <=> Dephospho-CoA. ATP + Pantetheine 4'-phosphate <=> Diphosphate + Dephospho-CoA (R03035, EC 2.7.7.3). Catalysed by pantetheine-phosphate adenylyltransferase: coaD (K7C20_26405).
(5) Dephospho-CoA <=> CoA. ATP + Dephospho-CoA <=> ADP + CoA (R00130, EC 2.7.1.24). Catalysed by dephospho-CoA kinase: coaE (K7C20_09335).

## Biotin biosynthesis, pimeloyl-ACP/CoA => biotin (module M00123, complete in this genome)
(1) Pimeloyl-[acyl-carrier protein] <=> 8-Amino-7-oxononanoate. Pimeloyl-[acyl-carrier protein] + L-Alanine <=> 8-Amino-7-oxononanoate + Acyl-carrier protein + CO2 (R10124, EC 2.3.1.47). Catalysed by 8-amino-7-oxononanoate synthase: K7C20_34140.
(2) New starting compound: Pimeloyl-CoA <=> 8-Amino-7-oxononanoate. Pimeloyl-CoA + L-Alanine <=> 8-Amino-7-oxononanoate + CoA + CO2 (R03210, EC 2.3.1.47). Catalysed by 8-amino-7-oxononanoate synthase: K7C20_34140.
(3) 8-Amino-7-oxononanoate <=> 7,8-Diaminononanoate. S-Adenosyl-L-methionine + 8-Amino-7-oxononanoate <=> S-Adenosyl-4-methylthio-2-oxobutanoate + 7,8-Diaminononanoate (R03231, EC 2.6.1.62). Catalysed by adenosylmethionine---8-amino-7-oxononanoate aminotransferase: K7C20_34130.
